Glycerophospholipid metabolism in Enterococcus faecium H17575
Subsystem of AGORA2 Enterococcus faecium H17575, a genome-scale metabolic model of Enterococcus faecium H17575, version 2.01. It holds 112 reactions and 20 genes.

1. 14-methyl-hexa-decanoyl-ACP[acyl-carrier-protein] transferase (AIHPDCOATA), EC 2.3.1.180
   14-methyl-hexa-decanoyl-ACP + CoA <-> acyl carrier protein + fa12coa,Anteiso-C17:0 CoA Anteisoheptadecanoyl-CoA  (cytosol)
   Genes: SIA_RS04775 or SIA_RS11885

2. 2-methylbutanoyl-CoA[acyl-carrier-protein] transferase (2MBCOATA), EC 2.3.1.180
   2-methylbutanoyl-CoA(4-) + acyl carrier protein <-> 2-methylbutanoyl-ACP,2-methylbutyryl-ACP + CoA  (cytosol)
   Genes: SIA_RS11885 or SIA_RS04775

3. 12-methyl-tetra-decanoyl-ACP[acyl-carrier-protein] transferase (AIPDCOATA), EC 2.3.1.180
   12-methyl-tetra-decanoyl-ACP + CoA <-> acyl carrier protein + fa4coa,Anteiso-C15:0 CoA Anteisopentadecanoyl-CoA  (cytosol)
   Genes: SIA_RS11885 or SIA_RS04775

4. 2-methylpropionyl-CoA[acyl-carrier-protein] transferase (IBCOATA), EC 2.3.1.180
   acyl carrier protein + isobutyryl-CoA(4-) <-> 2-methylpropionyl-ACP,isobutyryl-ACP + CoA  (cytosol)
   Genes: SIA_RS11885 or SIA_RS04775

5. 14-methyl-pentadecanoyl-ACP[acyl-carrier-protein] transferase (IHDCOATA), EC 2.3.1.180
   14-methyl-pentadecanoyl-ACP + CoA <-> acyl carrier protein + fa6coa,Iso-C16:0 CoA Isohexadecanoyl-CoA  (cytosol)
   Genes: SIA_RS04775 or SIA_RS11885

6. 15-methyl-hexa-decanoyl-ACP[acyl-carrier-protein] transferase (IHPDCOATA), EC 2.3.1.180
   15-methyl-hexa-decanoyl-ACP + CoA <-> acyl carrier protein + fa11coa, Iso-C17:0 CoA Isoheptadecanoyl-CoA  (cytosol)
   Genes: SIA_RS11885 or SIA_RS04775

7. 13-methyl-tetra-decanoyl-ACP[acyl-carrier-protein] transferase (IPDCOATA), EC 2.3.1.180
   13-methyl-tetra-decanoyl-ACP + CoA <-> acyl carrier protein + fa3coa,Iso-C15:0 CoA Isopentadecanoyl-CoA  (cytosol)
   Genes: SIA_RS11885 or SIA_RS04775

8. 12-methyl-tridecanoyl-ACP[acyl-carrier-protein] transferase (ITDCOATA), EC 2.3.1.180
   12-methyl-tridecanoyl-ACP + CoA <-> acyl carrier protein + fa1coa,Iso-C14:0 CoA Isotetradecanoyl-CoA  (cytosol)
   Genes: SIA_RS04775 or SIA_RS11885

9. 3-methylbutanoyl-CoA[acyl-carrier-protein] transferase (IVCOATA), EC 2.3.1.180
   acyl carrier protein + Isovaleryl-CoA <-> 3-methylbutanoyl-ACP,isovaleryl-ACP + CoA  (cytosol)
   Genes: SIA_RS11885 or SIA_RS04775

10. hexadecanoyl-ACP[acyl-carrier-protein] transferase (PMTCOATA), EC 2.3.1.180
   CoA + Palmitoyl-ACP (n-C16:0ACP) <-> acyl carrier protein + Palmitoyl-CoA (n-C16:0CoA)  (cytosol)
   Genes: SIA_RS11885 or SIA_RS04775

11. stearyl-ACP[acyl-carrier-protein] transferase (STCOATA), EC 2.3.1.180
   CoA + Octadecanoyl-ACP (n-C18:0ACP) <-> acyl carrier protein + Stearoyl-CoA (n-C18:0CoA)  (cytosol)
   Genes: SIA_RS04775 or SIA_RS11885

12. tetradecanoyl-ACP[acyl-carrier-protein] transferase (TDCOATA), EC 2.3.1.180
   CoA + Myristoyl-ACP (n-C14:0ACP) <-> acyl carrier protein + Tetradecanoyl-CoA (n-C14:0CoA)  (cytosol)
   Genes: SIA_RS04775 or SIA_RS11885

13. myristoyl-1-acylglycerol-3-phosphate O-acyltransferase (ACOAAGPAT140), EC 2.3.1.51
   1-tetradecanoyl-sn-glycerol 3-phosphate + Tetradecanoyl-CoA (n-C14:0CoA) -> CoA + 1,2-ditetradecanoyl-sn-glycerol 3-phosphate  (cytosol)
   Genes: SIA_RS05530

14. CDP-diacylglycerol synthetase (n-C14:0) (DASYN140), EC 2.7.7.41
   CTP + H+ + 1,2-ditetradecanoyl-sn-glycerol 3-phosphate -> CDP-1,2-ditetradecanoylglycerol + Diphosphate  (cytosol)
   Genes: SIA_RS07765

15. Phosphatidylglycerol synthase (n-C14:0) (PGSA140), EC 2.7.8.5
   CDP-1,2-ditetradecanoylglycerol + Glycerol 3-phosphate -> CMP + H+ + Phosphatidylglycerophosphate (ditetradecanoyl, n-C14:0)  (cytosol)
   Genes: SIA_RS04930 or SIA_RS07190

16. stearoyl-1-acylglycerol-3-phosphate O-acyltransferase (ACOAAGPAT180), EC 2.3.1.51
   1-octadecanoyl-sn-glycerol 3-phosphate + Stearoyl-CoA (n-C18:0CoA) -> CoA + 1,2-dioctadecanoyl-sn-glycerol 3-phosphate  (cytosol)
   Genes: SIA_RS05530

17. CDP-diacylglycerol synthetase (n-C18:0) (DASYN180), EC 2.7.7.41
   CTP + H+ + 1,2-dioctadecanoyl-sn-glycerol 3-phosphate -> CDP-1,2-dioctadecanoylglycerol + Diphosphate  (cytosol)
   Genes: SIA_RS07765

18. Phosphatidylglycerol synthase (n-C18:0) (PGSA180), EC 2.7.8.5
   CDP-1,2-dioctadecanoylglycerol + Glycerol 3-phosphate -> CMP + H+ + Phosphatidylglycerophosphate (dioctadecanoyl, n-C18:0)  (cytosol)
   Genes: SIA_RS07190 or SIA_RS04930

19. phosphatidylglycerol phosphate phosphatase (n-C18:0) (PGPP180), EC 3.1.3.27
   H2O + Phosphatidylglycerophosphate (dioctadecanoyl, n-C18:0) -> Phosphatidylglycerol (dioctadecanoyl, n-C18:0) + phosphate  (cytosol)

20. stearoyl-cardiolipin synthase (CLPNS180), EC 2.7.8.-
   2 Phosphatidylglycerol (dioctadecanoyl, n-C18:0) <-> cardiolipin (tetraoctadecanoyl, n-C18:0) + Glycerol  (cytosol)
   Genes: SIA_RS10635 or SIA_RS12950

21. myristoyl-cardiolipin synthase (CLPNS140), EC 2.7.8.-
   2 Phosphatidylglycerol (ditetradecanoyl, n-C14:0) <-> cardiolipin (tetratetradecanoyl, n-C14:0) + Glycerol  (cytosol)
   Genes: SIA_RS12950 or SIA_RS10635

22. palmitoyl-cardiolipin synthase (CLPNS160), EC 2.7.8.-
   2 Phosphatidylglycerol (dihexadecanoyl, n-C16:0) <-> cardiolipin (tetrahexadecanoyl, n-C16:0) + Glycerol  (cytosol)
   Genes: SIA_RS12950 or SIA_RS10635

23. anteisopentadecanoyl-cardiolipin synthase (CLPNSAI15), EC 2.7.8.-
   2 Phosphatidylglycerol (12-methyl-tetradecanoyl, anteiso-C15) <-> cardiolipin (12-methyl-tetradecanoyl, anteiso-C15) + Glycerol  (cytosol)
   Genes: SIA_RS10635 or SIA_RS12950

24. anteisoheptadecanoyl-cardiolipin synthase (CLPNSAI17), EC 2.7.8.-
   2 Phosphatidylglycerol (14-methyl-hexadecanoyl, anteiso-C17) <-> cardiolipin (14-methyl-hexadecanoyl, anteiso-C17) + Glycerol  (cytosol)
   Genes: SIA_RS12950 or SIA_RS10635

25. isotetradecanoyl-cardiolipin synthase (CLPNSI14), EC 2.7.8.-
   2 Phosphatidylglycerol (12-methyltridecanoyl, iso-C14) <-> cardiolipin (12-methyl-tridecanoyl, iso-C14) + Glycerol  (cytosol)
   Genes: SIA_RS10635 or SIA_RS12950

26. isopentadecanoyl-cardiolipin synthase (CLPNSI15), EC 2.7.8.-
   2 Phosphatidylglycerol (13-methyltetradecanoyl, iso-C15) <-> cardiolipin (13-methyl-tetradecanoyl, iso-C15) + Glycerol  (cytosol)
   Genes: SIA_RS12950 or SIA_RS10635

27. isohexadecanoyl-cardiolipin synthase (CLPNSI16), EC 2.7.8.-
   2 Phosphatidylglycerol (14-methylpentadecanoyl, iso-C16) <-> cardiolipin (14-methyl-pentadecanoyl, iso-C16) + Glycerol  (cytosol)
   Genes: SIA_RS10635 or SIA_RS12950

28. isoheptadecanoyl-cardiolipin synthase (CLPNSI17), EC 2.7.8.-
   2 Phosphatidylglycerol (15-methyl-hexadecanoyl, iso-C17) <-> cardiolipin (15-methyl-hexadecanoyl, iso-C17) + Glycerol  (cytosol)
   Genes: SIA_RS12950 or SIA_RS10635

29. Glycerol dehydrogenase (GLYCDx), EC 1.1.1.6
   Glycerol + NAD+ -> glycerone + H+ + NADH  (cytosol)
   Genes: SIA_RS08620 or SIA_RS06320

30. Glycerol Kinase (GLYK), EC 2.7.1.30
   ATP + Glycerol -> ADP + Glycerol 3-phosphate + H+  (cytosol)
   Genes: SIA_RS04910

31. glycerol-3-phosphate acyltransferase (C12:0) (G3PAT120), EC 2.3.1.15
   Dodecanoyl-ACP (n-C12:0ACP) + Glycerol 3-phosphate -> 1-acyl-sn-glycerol 3-phosphate(2-) + acyl carrier protein  (cytosol)
   Genes: SIA_RS03745 and SIA_RS10285

32. 1-tetradecanoyl-sn-glycerol 3-phosphate O-acyltransferase (n-C12:0) (AGPAT120), EC 2.3.1.51
   1-acyl-sn-glycerol 3-phosphate(2-) + Dodecanoyl-ACP (n-C12:0ACP) -> acyl carrier protein + 1,2-didodecanoyl-sn-glycerol 3-phosphate  (cytosol)
   Genes: SIA_RS05530

33. CDP-diacylglycerol synthetase (n-C12:0) (DASYN120), EC 2.7.7.41
   CTP + H+ + 1,2-didodecanoyl-sn-glycerol 3-phosphate -> CDP-1,2-didodecanoylglycerol + Diphosphate  (cytosol)
   Genes: SIA_RS07765

34. Phosphatidylglycerol synthase (n-C12:0) (PGSA120), EC 2.7.8.5
   CDP-1,2-didodecanoylglycerol + Glycerol 3-phosphate -> CMP + H+ + Phosphatidylglycerophosphate (didodecanoyl, n-C12:0)  (cytosol)
   Genes: SIA_RS04930 or SIA_RS07190

35. glycerol-3-phosphate acyltransferase (C14:0) (G3PAT140), EC 2.3.1.15
   Glycerol 3-phosphate + Myristoyl-ACP (n-C14:0ACP) -> 1-tetradecanoyl-sn-glycerol 3-phosphate + acyl carrier protein  (cytosol)
   Genes: SIA_RS10285 and SIA_RS03745

36. 1-tetradecanoyl-sn-glycerol 3-phosphate O-acyltransferase (n-C14:0) (AGPAT140), EC 2.3.1.51
   1-tetradecanoyl-sn-glycerol 3-phosphate + Myristoyl-ACP (n-C14:0ACP) -> acyl carrier protein + 1,2-ditetradecanoyl-sn-glycerol 3-phosphate  (cytosol)
   Genes: SIA_RS05530

37. glycerol-3-phosphate acyltransferase (C14:1) (G3PAT141), EC 2.3.1.15
   Glycerol 3-phosphate + cis-tetradec-7-enoyl-[acyl-carrier protein] (n-C14:1) -> 1-tetradec-7-enoyl-sn-glycerol 3-phosphate + acyl carrier protein  (cytosol)
   Genes: SIA_RS03745 and SIA_RS10285

38. 1-tetradec-7-enoyl-sn-glycerol 3-phosphate O-acyltransferase (n-C14:1) (AGPAT141), EC 2.3.1.51
   1-tetradec-7-enoyl-sn-glycerol 3-phosphate + cis-tetradec-7-enoyl-[acyl-carrier protein] (n-C14:1) -> acyl carrier protein + 1,2-ditetradec-7-enoyl-sn-glycerol 3-phosphate  (cytosol)
   Genes: SIA_RS05530

39. CDP-diacylglycerol synthetase (n-C14:1) (DASYN141), EC 2.7.7.41
   CTP + H+ + 1,2-ditetradec-7-enoyl-sn-glycerol 3-phosphate -> CDP-1,2-ditetradec-7-enoylglycerol + Diphosphate  (cytosol)
   Genes: SIA_RS07765

40. Phosphatidylglycerol synthase (n-C14:1) (PGSA141), EC 2.7.8.5
   CDP-1,2-ditetradec-7-enoylglycerol + Glycerol 3-phosphate -> CMP + H+ + Phosphatidylglycerophosphate (ditetradec-7-enoyl, n-C14:1)  (cytosol)
   Genes: SIA_RS07190 or SIA_RS04930

41. glycerol-3-phosphate acyltransferase (C16:0) (G3PAT160), EC 2.3.1.15
   Glycerol 3-phosphate + Palmitoyl-ACP (n-C16:0ACP) -> 1-hexadecanoyl-sn-glycerol 3-phosphate + acyl carrier protein  (cytosol)
   Genes: SIA_RS10285 and SIA_RS03745

42. palmitoyl-1-acylglycerol-3-phosphate O-acyltransferase (ACOAAGPAT160), EC 2.3.1.51
   1-hexadecanoyl-sn-glycerol 3-phosphate + Palmitoyl-CoA (n-C16:0CoA) -> CoA + 1,2-dihexadecanoyl-sn-glycerol 3-phosphate  (cytosol)
   Genes: SIA_RS05530

43. CDP-diacylglycerol synthetase (n-C16:0) (DASYN160), EC 2.7.7.41
   CTP + H+ + 1,2-dihexadecanoyl-sn-glycerol 3-phosphate -> CDP-1,2-dihexadecanoylglycerol + Diphosphate  (cytosol)
   Genes: SIA_RS07765

44. Phosphatidylglycerol synthase (n-C16:0) (PGSA160), EC 2.7.8.5
   CDP-1,2-dihexadecanoylglycerol + Glycerol 3-phosphate -> CMP + H+ + Phosphatidylglycerophosphate (dihexadecanoyl, n-C16:0)  (cytosol)
   Genes: SIA_RS07190 or SIA_RS04930

45. 1-hexadecanoyl-sn-glycerol 3-phosphate O-acyltransferase (n-C16:0) (AGPAT160), EC 2.3.1.51
   1-hexadecanoyl-sn-glycerol 3-phosphate + Palmitoyl-ACP (n-C16:0ACP) -> acyl carrier protein + 1,2-dihexadecanoyl-sn-glycerol 3-phosphate  (cytosol)
   Genes: SIA_RS05530

46. glycerol-3-phosphate acyltransferase (C16:1) (G3PAT161), EC 2.3.1.15
   Glycerol 3-phosphate + cis-hexadec-9-enoyl-[acyl-carrier protein] (n-C16:1) -> 1-hexadec-9-enoyl-sn-glycerol 3-phosphate + acyl carrier protein  (cytosol)
   Genes: SIA_RS03745 and SIA_RS10285

47. 1-hexadec-7-enoyl-sn-glycerol 3-phosphate O-acyltransferase (n-C16:1) (AGPAT161), EC 2.3.1.51
   1-hexadec-9-enoyl-sn-glycerol 3-phosphate + cis-hexadec-9-enoyl-[acyl-carrier protein] (n-C16:1) -> acyl carrier protein + 1,2-dihexadec-9-enoyl-sn-glycerol 3-phosphate  (cytosol)
   Genes: SIA_RS05530

48. CDP-diacylglycerol synthetase (n-C16:1) (DASYN161), EC 2.7.7.41
   CTP + H+ + 1,2-dihexadec-9-enoyl-sn-glycerol 3-phosphate -> CDP-1,2-dihexadec-9-enoylglycerol + Diphosphate  (cytosol)
   Genes: SIA_RS07765

49. Phosphatidylglycerol synthase (n-C16:1) (PGSA161), EC 2.7.8.5
   CDP-1,2-dihexadec-9-enoylglycerol + Glycerol 3-phosphate -> CMP + H+ + Phosphatidylglycerophosphate (dihexadec-9-enoyl, n-C16:1)  (cytosol)
   Genes: SIA_RS07190 or SIA_RS04930

50. glycerol-3-phosphate acyltransferase (C18:0) (G3PAT180), EC 2.3.1.15
   Glycerol 3-phosphate + Octadecanoyl-ACP (n-C18:0ACP) -> 1-octadecanoyl-sn-glycerol 3-phosphate + acyl carrier protein  (cytosol)
   Genes: SIA_RS03745 and SIA_RS10285

51. 1-octadecanoyl-sn-glycerol 3-phosphate O-acyltransferase (n-C18:0) (AGPAT180), EC 2.3.1.51
   1-octadecanoyl-sn-glycerol 3-phosphate + Octadecanoyl-ACP (n-C18:0ACP) -> acyl carrier protein + 1,2-dioctadecanoyl-sn-glycerol 3-phosphate  (cytosol)
   Genes: SIA_RS05530

52. glycerol-3-phosphate acyltransferase (C18:1) (G3PAT181), EC 2.3.1.15
   Glycerol 3-phosphate + cis-octadec-11-enoyl-[acyl-carrier protein] (n-C18:1) -> 1-octadec-11-enoyl-sn-glycerol 3-phosphate + acyl carrier protein  (cytosol)
   Genes: SIA_RS10285 and SIA_RS03745

53. 1-octadec-7-enoyl-sn-glycerol 3-phosphate O-acyltransferase (n-C18:1) (AGPAT181), EC 2.3.1.51
   1-octadec-11-enoyl-sn-glycerol 3-phosphate + cis-octadec-11-enoyl-[acyl-carrier protein] (n-C18:1) -> acyl carrier protein + 1,2-dioctadec-11-enoyl-sn-glycerol 3-phosphate  (cytosol)
   Genes: SIA_RS05530

54. CDP-diacylglycerol synthetase (n-C18:1) (DASYN181), EC 2.7.7.41
   CTP + H+ + 1,2-dioctadec-11-enoyl-sn-glycerol 3-phosphate -> CDP-1,2-dioctadec-11-enoylglycerol + Diphosphate  (cytosol)
   Genes: SIA_RS07765

55. Phosphatidylglycerol synthase (n-C18:1) (PGSA181), EC 2.7.8.5
   CDP-1,2-dioctadec-11-enoylglycerol + Glycerol 3-phosphate -> CMP + H+ + Phosphatidylglycerophosphate (dioctadec-11-enoyl, n-C18:1)  (cytosol)
   Genes: SIA_RS07190 or SIA_RS04930

56. anteisopentadecanoyl-glycerol-3-phosphate O-acyltransferase (G3PATAI15), EC 2.3.1.15
   fa4coa,Anteiso-C15:0 CoA Anteisopentadecanoyl-CoA + Glycerol 3-phosphate + H+ -> 1-anteisopentadecanoyl-sn-glycerol 3-phosphate (12-methyl-tetradecanoyl, anteiso-C15) + CoA  (cytosol)
   Genes: SIA_RS10285 and SIA_RS03745

57. anteisopentadecanoyl-1-acylglycerol-3-phosphate O-acyltransferase (ACOAAGPATAI15), EC 2.3.1.51
   1-anteisopentadecanoyl-sn-glycerol 3-phosphate (12-methyl-tetradecanoyl, anteiso-C15) + fa4coa,Anteiso-C15:0 CoA Anteisopentadecanoyl-CoA -> CoA + H+ + 1,2-dianteisopentadecanoyl-sn-glycerol 3-phosphate (12-methyl-tetradecanoyl, anteiso-C15)  (cytosol)
   Genes: SIA_RS05530

58. anteisopentadecanoyl-phosphatidate cytidylyltransferase (DASYNAI15), EC 2.7.7.41
   CTP + H+ + 1,2-dianteisopentadecanoyl-sn-glycerol 3-phosphate (12-methyl-tetradecanoyl, anteiso-C15) -> CDP-1,2-dianteisopentadecanoylglycerol (12-methyl-tetradecanoyl, anteiso-C15) + Diphosphate  (cytosol)
   Genes: SIA_RS07765

59. anteisopentadecanoyl-CDPdiacylglycerolsn-glycerol-3-phosphate 3-phosphatidyltransferase (PGSAAI15), EC 2.7.8.5
   CDP-1,2-dianteisopentadecanoylglycerol (12-methyl-tetradecanoyl, anteiso-C15) + Glycerol 3-phosphate -> CMP + H+ + Phosphatidylglycerophosphate (12-methyl-tetradecanoyl, anteiso-C15)  (cytosol)
   Genes: SIA_RS07190 or SIA_RS04930

60. anteisoheptadecanoyl-glycerol-3-phosphate O-acyltransferase (G3PATAI17), EC 2.3.1.15
   fa12coa,Anteiso-C17:0 CoA Anteisoheptadecanoyl-CoA + Glycerol 3-phosphate -> 1-anteisoheptadecanoyl-sn-glycerol 3-phosphate (14-methyl-hexadecanoyl, anteiso-C17) + CoA  (cytosol)
   Genes: SIA_RS10285 and SIA_RS03745

61. anteisoheptadecanoyl-1-acylglycerol-3-phosphate O-acyltransferase (ACOAAGPATAI17), EC 2.3.1.51
   1-anteisoheptadecanoyl-sn-glycerol 3-phosphate (14-methyl-hexadecanoyl, anteiso-C17) + fa12coa,Anteiso-C17:0 CoA Anteisoheptadecanoyl-CoA -> CoA + 1,2-dianteisoheptadecanoyl-sn-glycerol 3-phosphate (14-methyl-hexadecanoyl, anteiso-C17)  (cytosol)
   Genes: SIA_RS05530

62. anteisoheptadecanoyl-phosphatidate cytidylyltransferase (DASYNAI17), EC 2.7.7.41
   CTP + H+ + 1,2-dianteisoheptadecanoyl-sn-glycerol 3-phosphate (14-methyl-hexadecanoyl, anteiso-C17) -> CDP-1,2-dianteisoheptadecanoylglycerol (14-methyl-hexadecanoyl, anteiso-C17) + Diphosphate  (cytosol)
   Genes: SIA_RS07765

63. anteisoheptadecanoyl-CDPdiacylglycerolsn-glycerol-3-phosphate 3-phosphatidyltransferase (PGSAAI17), EC 2.7.8.5
   CDP-1,2-dianteisoheptadecanoylglycerol (14-methyl-hexadecanoyl, anteiso-C17) + Glycerol 3-phosphate -> CMP + H+ + Phosphatidylglycerophosphate (14-methyl-hexadecanoyl, anteiso-C17)  (cytosol)
   Genes: SIA_RS04930 or SIA_RS07190

64. anteisoheptadecanoyl-Phosphatidylglycerophosphate phosphohydrolase (PGPPAI17), EC 3.1.3.27
   H2O + Phosphatidylglycerophosphate (14-methyl-hexadecanoyl, anteiso-C17) -> Phosphatidylglycerol (14-methyl-hexadecanoyl, anteiso-C17) + phosphate  (cytosol)

65. anteisoheptadecanoyl-CDPdiacylglycerol-serine O-phosphatidyltransferase (PSSAAI17), EC 2.7.8.8
   CDP-1,2-dianteisoheptadecanoylglycerol (14-methyl-hexadecanoyl, anteiso-C17) + L-serine -> CMP + H+ + Phosphatidylserine (14-methyl-hexadecanoyl, anteiso-C17)  (cytosol)

66. anteisoheptadecanoyl-phosphatidylserine decarboxylase (PSDAI17), EC 4.1.1.65
   H+ + Phosphatidylserine (14-methyl-hexadecanoyl, anteiso-C17) -> CO2 + Phosphatidylethanolamine (14-methyl-hexadecanoyl, anteiso-C17)  (cytosol)

67. anteisoheptadecanoyl-phosphatidic acid phosphatase (PAAI17P), EC 3.1.3.4
   H2O + 1,2-dianteisoheptadecanoyl-sn-glycerol 3-phosphate (14-methyl-hexadecanoyl, anteiso-C17) -> 1,2-Dianteisoheptadecanoyl-sn-glycerol + phosphate  (cytosol)

68. anteisoheptadecanoyl-UDP-glucosyltransferase (monoglucosyl) (AIHDUDPMG)
   1,2-Dianteisoheptadecanoyl-sn-glycerol + UDPglucose <-> H+ + Monoglucosyl-1,2 dianteisoheptadecanoylglycerol + UDP  (cytosol)

69. anteisoheptadecanoyl-UDP-glucosyltransferase (diglucosyl) (AIHDUPDG)
   Monoglucosyl-1,2 dianteisoheptadecanoylglycerol + UDPglucose <-> Diglucosyl-1,2 dianteisoheptadecanoylglycerol + H+ + UDP  (cytosol)

70. anteisoheptadecanoyl-Diacylglycerol kinase (IAHDGK), EC 2.7.1.107
   1,2-Dianteisoheptadecanoyl-sn-glycerol + ATP -> ADP + H+ + 1,2-dianteisoheptadecanoyl-sn-glycerol 3-phosphate (14-methyl-hexadecanoyl, anteiso-C17)  (cytosol)
   Genes: SIA_RS12725

71. isotetradecanoyl-glycerol-3-phosphate O-acyltransferase (G3PATI14), EC 2.3.1.15
   Glycerol 3-phosphate + H+ + fa1coa,Iso-C14:0 CoA Isotetradecanoyl-CoA -> 1-isotetradecanoyl-sn-glycerol 3-phosphate (12-methyl-tridecanoyl, iso-C14) + CoA  (cytosol)
   Genes: SIA_RS03745 and SIA_RS10285

72. isotetradecanoyl-1-acylglycerol-3-phosphate O-acyltransferase (ACOAAGPATI14), EC 2.3.1.51
   1-isotetradecanoyl-sn-glycerol 3-phosphate (12-methyl-tridecanoyl, iso-C14) + fa1coa,Iso-C14:0 CoA Isotetradecanoyl-CoA -> CoA + H+ + 1,2-diisotetradecanoyl-sn-glycerol 3-phosphate (12-methyl-tridecanoyl, iso-C14)  (cytosol)
   Genes: SIA_RS05530

73. isotetradecanoyl-phosphatidate cytidylyltransferase (DASYNI14), EC 2.7.7.41
   CTP + H+ + 1,2-diisotetradecanoyl-sn-glycerol 3-phosphate (12-methyl-tridecanoyl, iso-C14) -> CDP-1,2-diisotetradecanoylglycerol (12-methyl-tridecanoyl, iso-C14) + Diphosphate  (cytosol)
   Genes: SIA_RS07765

74. isotetradecanoyl-CDPdiacylglycerolsn-glycerol-3-phosphate 3-phosphatidyltransferase (PGSAI14), EC 2.7.8.5
   CDP-1,2-diisotetradecanoylglycerol (12-methyl-tridecanoyl, iso-C14) + Glycerol 3-phosphate -> CMP + H+ + Phosphatidylglycerophosphate (12-methyltridecanoyl, iso-C14)  (cytosol)
   Genes: SIA_RS04930 or SIA_RS07190

75. isopentadecanoyl-glycerol-3-phosphate O-acyltransferase (G3PATI15), EC 2.3.1.15
   Glycerol 3-phosphate + H+ + fa3coa,Iso-C15:0 CoA Isopentadecanoyl-CoA -> 1-isopentadecanoyl-sn-glycerol 3-phosphate (13-methyl-tetradecanoyl, iso-C15) + CoA  (cytosol)
   Genes: SIA_RS10285 and SIA_RS03745

76. isopentadecanoyl-1-acylglycerol-3-phosphate O-acyltransferase (ACOAAGPATI15), EC 2.3.1.51
   1-isopentadecanoyl-sn-glycerol 3-phosphate (13-methyl-tetradecanoyl, iso-C15) + fa3coa,Iso-C15:0 CoA Isopentadecanoyl-CoA -> CoA + H+ + 1,2-diisopentadecanoyl-sn-glycerol 3-phosphate (13-methyl-tetradecanoyl, iso-C15)  (cytosol)
   Genes: SIA_RS05530

77. isopentadecanoyl-phosphatidate cytidylyltransferase (DASYNI15), EC 2.7.7.41
   CTP + H+ + 1,2-diisopentadecanoyl-sn-glycerol 3-phosphate (13-methyl-tetradecanoyl, iso-C15) -> CDP-1,2-diisopentadecanoylglycerol (13-methyl-tetradecanoyl, iso-C15) + Diphosphate  (cytosol)
   Genes: SIA_RS07765

78. isopentadecanoyl-CDPdiacylglycerolsn-glycerol-3-phosphate 3-phosphatidyltransferase (PGSAI15), EC 2.7.8.5
   CDP-1,2-diisopentadecanoylglycerol (13-methyl-tetradecanoyl, iso-C15) + Glycerol 3-phosphate -> CMP + H+ + Phosphatidylglycerophosphate (13-methyltetradecanoyl, iso-C15)  (cytosol)
   Genes: SIA_RS07190 or SIA_RS04930

79. isohexadecanoyl-glycerol-3-phosphate O-acyltransferase (G3PATI16), EC 2.3.1.15
   Glycerol 3-phosphate + H+ + fa6coa,Iso-C16:0 CoA Isohexadecanoyl-CoA -> 1-isohexadecanoyl-sn-glycerol 3-phosphate (14-methyl-pentadecanoyl, iso-C16) + CoA  (cytosol)
   Genes: SIA_RS03745 and SIA_RS10285

80. isohexadecanoyl-1-acylglycerol-3-phosphate O-acyltransferase (ACOAAGPATI16), EC 2.3.1.51
   1-isohexadecanoyl-sn-glycerol 3-phosphate (14-methyl-pentadecanoyl, iso-C16) + fa6coa,Iso-C16:0 CoA Isohexadecanoyl-CoA -> CoA + H+ + 1,2-diisohexadecanoyl-sn-glycerol 3-phosphate (14-methyl-pentadecanoyl, iso-C16)  (cytosol)
   Genes: SIA_RS05530

81. isohexadecanoyl-phosphatidate cytidylyltransferase (DASYNI16), EC 2.7.7.41
   CTP + H+ + 1,2-diisohexadecanoyl-sn-glycerol 3-phosphate (14-methyl-pentadecanoyl, iso-C16) -> CDP-1,2-diisohexadecanoylglycerol (14-methyl-pentadecanoyl, iso-C16) + Diphosphate  (cytosol)
   Genes: SIA_RS07765

82. isohexadecanoyl-CDPdiacylglycerolsn-glycerol-3-phosphate 3-phosphatidyltransferase (PGSAI16), EC 2.7.8.5
   CDP-1,2-diisohexadecanoylglycerol (14-methyl-pentadecanoyl, iso-C16) + Glycerol 3-phosphate -> CMP + H+ + Phosphatidylglycerophosphate (14-methylpentadecanoyl, iso-C16)  (cytosol)
   Genes: SIA_RS07190 or SIA_RS04930

83. isoheptadecanoyl-glycerol-3-phosphate O-acyltransferase (G3PATI17), EC 2.3.1.15
   Glycerol 3-phosphate + fa11coa, Iso-C17:0 CoA Isoheptadecanoyl-CoA -> 1-isoheptadecanoyl-sn-glycerol 3-phosphate (15-methyl-hexadecanoyl, iso-C17) + CoA  (cytosol)
   Genes: SIA_RS10285 and SIA_RS03745

84. isoheptadecanoyl-1-acylglycerol-3-phosphate O-acyltransferase (ACOAAGPATI17), EC 2.3.1.51
   1-isoheptadecanoyl-sn-glycerol 3-phosphate (15-methyl-hexadecanoyl, iso-C17) + fa11coa, Iso-C17:0 CoA Isoheptadecanoyl-CoA -> CoA + 1,2-diisoheptadecanoyl-sn-glycerol 3-phosphate (15-methyl-hexadecanoyl, iso-C17)  (cytosol)
   Genes: SIA_RS05530

85. isoheptadecanoyl-phosphatidate cytidylyltransferase (DASYNI17), EC 2.7.7.41
   CTP + H+ + 1,2-diisoheptadecanoyl-sn-glycerol 3-phosphate (15-methyl-hexadecanoyl, iso-C17) -> CDP-1,2-diisoheptadecanoylglycerol (15-methyl-hexadecanoyl, iso-C17) + Diphosphate  (cytosol)
   Genes: SIA_RS07765

86. isoheptadecanoyl-CDPdiacylglycerolsn-glycerol-3-phosphate 3-phosphatidyltransferase (PGSAI17), EC 2.7.8.5
   CDP-1,2-diisoheptadecanoylglycerol (15-methyl-hexadecanoyl, iso-C17) + Glycerol 3-phosphate -> CMP + H+ + Phosphatidylglycerophosphate (15-methyl-hexadecanoyl, iso-C17)  (cytosol)
   Genes: SIA_RS04930 or SIA_RS07190

87. isoheptadecanoyl-Phosphatidylglycerophosphate phosphohydrolase (PGPPI17), EC 3.1.3.27
   H2O + Phosphatidylglycerophosphate (15-methyl-hexadecanoyl, iso-C17) -> Phosphatidylglycerol (15-methyl-hexadecanoyl, iso-C17) + phosphate  (cytosol)

88. isoheptadecanoyl-CDPdiacylglycerol-serine O-phosphatidyltransferase (PSSAI17), EC 2.7.8.8
   CDP-1,2-diisoheptadecanoylglycerol (15-methyl-hexadecanoyl, iso-C17) + L-serine -> CMP + H+ + Phosphatidylserine (15-methyl-hexadecanoyl, iso-C17)  (cytosol)

89. isoheptadecanoyl-phosphatidylserine decarboxylase (PSDI17), EC 4.1.1.65
   H+ + Phosphatidylserine (15-methyl-hexadecanoyl, iso-C17) -> CO2 + Phosphatidylethanolamine (15-methyl-hexadecanoyl, iso-C17)  (cytosol)

90. isoheptadecanoyl-phosphatidic acid phosphatase (PAI17P), EC 3.1.3.4
   H2O + 1,2-diisoheptadecanoyl-sn-glycerol 3-phosphate (15-methyl-hexadecanoyl, iso-C17) -> 1,2-Diisoheptadecanoyl-sn-glycerol + phosphate  (cytosol)

91. isoheptadecanoyl-Diacylglycerol kinase (IHDGK), EC 2.7.1.107
   1,2-Diisoheptadecanoyl-sn-glycerol + ATP -> ADP + H+ + 1,2-diisoheptadecanoyl-sn-glycerol 3-phosphate (15-methyl-hexadecanoyl, iso-C17)  (cytosol)
   Genes: SIA_RS12725

92. glycerol-3-phosphate cytidylyltransferase (G3PCT), EC 2.7.7.39
   CTP + Glycerol 3-phosphate + H+ -> CDPglycerol + Diphosphate  (cytosol)

93. Glycerol-3-Phosphate Dehydrogenase (NAD) (G3PD1), EC 1.1.1.94
   Glycerol 3-phosphate + NAD+ <-> Dihydroxyacetone phosphate + H+ + NADH  (cytosol)
   Genes: SIA_RS12875 or SIA_RS06525

94. glycerol-3-phosphate dehydrogenase (NADP) (G3PD2), EC 1.1.1.94
   Glycerol 3-phosphate + NADP+ -> Dihydroxyacetone phosphate + H+ + NADPH  (cytosol)
   Genes: SIA_RS06525 or SIA_RS12875

95. glycerol 3 phosphate oxidase (G3PO), EC 1.1.3.21
   Glycerol 3-phosphate + O2 -> Dihydroxyacetone phosphate + Hydrogen peroxide  (cytosol)
   Genes: SIA_RS04915

96. Phosphatidylserine syntase (n-C18:0) (PSSA180), EC 2.7.8.8
   CDP-1,2-dioctadecanoylglycerol + L-serine -> CMP + H+ + phosphatidylserine (dioctadecanoyl, n-C18:0)  (cytosol)

97. Phosphatidylserine decarboxylase (n-C18:0) (PSD180), EC 4.1.1.65
   H+ + phosphatidylserine (dioctadecanoyl, n-C18:0) -> CO2 + phosphatidylethanolamine (dioctadecanoyl, n-C18:0)  (cytosol)

98. apolipoprotein N acyl transferase (APAT), EC 2.3.1.-
   Acetyl-CoA + H2O + 2,3,4,5-Tetrahydrodipicolinate <-> N Acetyl L 2 amino 6 oxopimelate + CoA  (cytosol)
   Genes: 1157446.3.2395.peg

99. diacylglycerol kinase (n-C12:0) (DAGK120), EC 2.7.1.107
   1,2-Diacyl-sn-glycerol (didodecanoyl, n-C12:0) + ATP -> ADP + H+ + 1,2-didodecanoyl-sn-glycerol 3-phosphate  (cytosol)
   Genes: SIA_RS12725

100. diacylglycerol kinase (n-C14:0) (DAGK140), EC 2.7.1.107
   1,2-Diacyl-sn-glycerol (ditetradecanoyl, n-C14:0) + ATP -> ADP + H+ + 1,2-ditetradecanoyl-sn-glycerol 3-phosphate  (cytosol)
   Genes: SIA_RS12725

101. diacylglycerol kinase (n-C14:1) (DAGK141), EC 2.7.1.107
   1,2-Diacyl-sn-glycerol (ditetradec-7-enoyl, n-C14:1) + ATP -> ADP + H+ + 1,2-ditetradec-7-enoyl-sn-glycerol 3-phosphate  (cytosol)
   Genes: SIA_RS12725

102. diacylglycerol kinase (n-C16:0) (DAGK160), EC 2.7.1.107
   1,2-Diacyl-sn-glycerol (dihexadecanoyl, n-C16:0) + ATP -> ADP + H+ + 1,2-dihexadecanoyl-sn-glycerol 3-phosphate  (cytosol)
   Genes: SIA_RS12725

103. diacylglycerol kinase (n-C16:1) (DAGK161), EC 2.7.1.107
   1,2-Diacyl-sn-glycerol (dihexadec-9-enoyl, n-C16:1) + ATP -> ADP + H+ + 1,2-dihexadec-9-enoyl-sn-glycerol 3-phosphate  (cytosol)
   Genes: SIA_RS12725

104. diacylglycerol kinase (n-C18:0) (DAGK180), EC 2.7.1.107
   1,2-Diacyl-sn-glycerol (dioctadecanoyl, n-C18:0) + ATP -> ADP + H+ + 1,2-dioctadecanoyl-sn-glycerol 3-phosphate  (cytosol)
   Genes: SIA_RS12725

105. diacylglycerol kinase (n-C18:1) (DAGK181), EC 2.7.1.107
   1,2-Diacyl-sn-glycerol (dioctadec-11-enoyl, n-C18:1) + ATP -> ADP + H+ + 1,2-dioctadec-11-enoyl-sn-glycerol 3-phosphate  (cytosol)
   Genes: SIA_RS12725

106. Glycerophosphodiester Phosphodiesterase (Glycerophosphocholine) (GPDDA1), EC 3.1.4.2, 3.1.4.46
   sn-Glycero-3-phosphocholine + H2O -> Choline + Glycerol 3-phosphate + H+  (cytosol)
   Genes: SIA_RS07540 or SIA_RS11000

107. Glycerophosphodiester phosphodiesterase (Glycerophosphoethanolamine) (GPDDA2), EC 3.1.4.46
   sn-Glycero-3-phosphoethanolamine + H2O -> Ethanolamine + Glycerol 3-phosphate + H+  (cytosol)
   Genes: SIA_RS07540 or SIA_RS11000

108. Glycerophosphodiester phosphodiesterase (Glycerophosphoglycerol) (GPDDA4), EC 3.1.4.46
   Glycerophosphoglycerol + H2O -> Glycerol 3-phosphate + Glycerol + H+  (cytosol)
   Genes: SIA_RS11000 or SIA_RS07540

109. anteisopentadecanoyl-Diacylglycerol kinase (IAPDGK), EC 2.7.1.107
   1,2-Dianteisopentadecanoyl-sn-glycerol + ATP -> ADP + H+ + 1,2-dianteisopentadecanoyl-sn-glycerol 3-phosphate (12-methyl-tetradecanoyl, anteiso-C15)  (cytosol)
   Genes: SIA_RS12725

110. isohexadecanoyl-Diacylglycerol kinase (IHXDGK), EC 2.7.1.107
   1,2-Diisohexadecanoyl-sn-glycerol + ATP -> ADP + H+ + 1,2-diisohexadecanoyl-sn-glycerol 3-phosphate (14-methyl-pentadecanoyl, iso-C16)  (cytosol)
   Genes: SIA_RS12725

111. isopentadecanoyl-Diacylglycerol kinase (IPDGK), EC 2.7.1.107
   1,2-Diisopentadecanoyl-sn-glycerol + ATP -> ADP + H+ + 1,2-diisopentadecanoyl-sn-glycerol 3-phosphate (13-methyl-tetradecanoyl, iso-C15)  (cytosol)
   Genes: SIA_RS12725

112. isotetradecanoyl-Diacylglycerol kinase (ITDGK), EC 2.7.1.107
   1,2-Diisotetradecanoyl-sn-glycerol + ATP -> ADP + H+ + 1,2-diisotetradecanoyl-sn-glycerol 3-phosphate (12-methyl-tridecanoyl, iso-C14)  (cytosol)
   Genes: SIA_RS12725

Genes: SIA_RS11885, SIA_RS04775, SIA_RS05530, 1157446.3.2395.peg, SIA_RS12950, SIA_RS10635, SIA_RS12725, SIA_RS07765, SIA_RS03745, SIA_RS10285, SIA_RS12875, SIA_RS06525, SIA_RS04915, SIA_RS08620, SIA_RS06320, SIA_RS04910, SIA_RS07540, SIA_RS11000, SIA_RS04930, SIA_RS07190